1124_or_mb1_mdr_rdr_dp_mb2_lib_bz_fix (JorgeAEP/JorgeEspejel_MasterThesis): Anaplerotic Reactions
Organism: an organism or community that the file does not name
7 reactions and 8 genes.
The model file names no subsystems; reactions are grouped by the subsystem or pathway that their identifiers have in BiGG, VMH, KEGG or MetaCyc, so a group may be only a fragment of its pathway.

1. Isocitrate lyase (ICL), EC 4.1.3.1
   Isocitrate => Glyoxylate + Succinate  (cytosol)
   Genes: NDLJNA_01530

2. Malate synthase (MALS), EC 2.3.3.9
   Acetyl-CoA + Glyoxylate + H2O => Coenzyme A + H+ + L-Malate  (cytosol)
   Genes: NDLJNA_01531

3. Malic enzyme (NADP) (ME2), EC 1.1.1.40
   L-Malate + Nicotinamide adenine dinucleotide phosphate => CO2 + Nicotinamide adenine dinucleotide phosphate - reduced + Pyruvate  (cytosol)
   Genes: NDLJNA_01622

4. Inorganic diphosphatase (PPA), EC 3.6.1.1
   H2O + Diphosphate => H+ + 2 Phosphate  (cytosol)
   Genes: NDLJNA_01798 or NDLJNA_01855 or NDLJNA_03857

5. Inorganic triphosphatase (PPA2), EC 3.6.1.25
   H2O + Inorganic triphosphate => H+ + Phosphate + Diphosphate  (cytosol)
   Genes: NDLJNA_01855 or NDLJNA_03857

6. Phosphoenolpyruvate carboxylase (PPC), EC 4.1.1.31
   CO2 + H2O + Phosphoenolpyruvate => H+ + Oxaloacetate + Phosphate  (cytosol)
   Genes: NDLJNA_04492

7. Phosphoenolpyruvate carboxykinase (PPCK), EC 4.1.1.49
   ATP + Oxaloacetate => ADP + CO2 + Phosphoenolpyruvate  (cytosol)
   Genes: NDLJNA_01920